One subsystem of 2035835.0 (lanl/friendlyNets), a genome-scale metabolic model of Geodermatophilus chilensis: 13 reactions and 16 genes.
The model file names no subsystems; reactions are grouped by the subsystem or pathway that their identifiers have in BiGG, VMH, KEGG or MetaCyc, so a group may be only a fragment of its pathway.

- L-Glutamine + Chorismate ⇌ L-Glutamate + ADC in the cytosol. chorismate:L-glutamine aminotransferase (EC 2.6.1.85), encoded by WP_100499037.1 or WP_100497842.1 or WP_232807140.1.
- ATP + L-Glutamate + Dihydropteroate → ADP + Phosphate + H+ + Dihydrofolate in the cytosol. 7,8-dihydropteroate:L-glutamate ligase (ADP-forming) (EC 6.3.2.12, 6.3.2.17), encoded by (WP_100499254.1 or WP_100497843.1) and (WP_100499254.1 or WP_100497843.1).
- ATP + L-Glutamate + Tetrahydrofolate → THF-L-glutamate + ADP + Phosphate + H+ in the cytosol. Tetrahydrofolate:L-glutamate gamma-ligase (ADP-forming) (EC 6.3.2.17), encoded by WP_100499254.1 or WP_100497843.1.
- ADC → Pyruvate + H+ + ABEE in the cytosol. 4-amino-4-deoxychorismate pyruvate-lyase (EC 4.1.3.38), encoded by WP_100497842.1 or WP_232807140.1.
- ABEE + 2-Amino-4-hydroxy-6-hydroxymethyl-7-8-dihydropteridinediphosphate → PPi + H+ + Dihydropteroate in the cytosol. 2-amino-4-hydroxy-6-hydroxymethyl-7,8-dihydropteridine-diphosphate:4-aminobenzoate 2-amino-4-hydroxydihydropteridine-6-methenyltransferase (EC 2.5.1.15), encoded by WP_100498812.1 or WP_232806873.1 or WP_100501184.1 or WP_232806743.1.
- ABEE + 6-hydroxymethyl dihydropterin ⇌ H2O + Dihydropteroate in the cytosol. 2-amino-4-hydroxy-6-hydroxymethyl-7,8-dihydropteridine:4-aminobenzoate 2-amino-4-hydroxydihydropteridine-6-methenyltransferase (EC 2.5.1.15), encoded by WP_100498812.1 or WP_232806873.1 or WP_100501184.1 or WP_232806743.1.
- H2O + GTP → Formamidopyrimidine nucleoside triphosphate in the cytosol. GTP 8,9-hydrolase (EC 3.5.4.16), encoded by WP_232807081.1 or WP_100501408.1 or WP_100498814.1.
- Formamidopyrimidine nucleoside triphosphate + H2O ⇌ 2,5-Diaminopyrimidine nucleoside triphosphate + Formate + H+ in the cytosol. formamidopyrimidine nucleoside triphosphate amidohydrolase (EC 3.5.4.16), encoded by WP_232807081.1 or WP_100501408.1 or WP_100498814.1.
- 2,5-Diaminopyrimidine nucleoside triphosphate ⇌ 2,5-Diamino-6-(5'-triphosphoryl-3',4'-trihydroxy-2'-oxopentyl)- amino-4-oxopyrimidine in the cytosol. 2,5-Diaminopyrimidine nucleoside triphosphate mutase (EC 3.5.4.16), encoded by WP_232807081.1 or WP_100501408.1 or WP_100498814.1.
- 2,5-Diamino-6-(5'-triphosphoryl-3',4'-trihydroxy-2'-oxopentyl)- amino-4-oxopyrimidine → 7,8-Dihydroneopterin 3'-triphosphate + H2O in the cytosol. 2-Amino-4-hydroxy-6-(erythro-1,2,3-trihydroxypropyl) dihydropteridine triphosphate hydrolase (EC 3.5.4.16), encoded by WP_100498310.1 or WP_232807081.1 or WP_100501408.1 or WP_100498814.1.
- 3 H2O + 7,8-Dihydroneopterin 3'-triphosphate → 3 Phosphate + 3 H+ + Dihydroneopterin in the cytosol. 2-Amino-4-hydroxy-6-(erythro-1,2,3-trihydroxypropyl) dihydropteridine triphosphate phosphohydrolase (alkaline optimum) (EC 3.1.3.1), encoded by WP_100500642.1 or WP_232807064.1.
- Dihydroneopterin ⇌ Glycolaldehyde + 6-hydroxymethyl dihydropterin in the cytosol. 2-amino-4-hydroxy-6-(D-erythro-1,2,3-trihydroxypropyl)-7,8-dihydropteridine glycolaldehyde-lyase (EC 4.1.2.25), encoded by WP_100498813.1.
- ATP + 6-hydroxymethyl dihydropterin → AMP + H+ + 2-Amino-4-hydroxy-6-hydroxymethyl-7-8-dihydropteridinediphosphate in the cytosol. ATP:2-amino-4-hydroxy-6-hydroxymethyl-7,8-dihydropteridine 6'-pyrophosphotransferase (EC 2.7.6.3), encoded by WP_100498812.1.

Subsystem: Folate biosynthesis